One subsystem of AGORA2 Enterococcus faecium 9830512 2, a genome-scale metabolic model of Enterococcus faecium 9830512 2, version 2.01: 112 reactions and 20 genes.

- 14-methyl-hexa-decanoyl-ACP + CoA <=> acyl carrier protein + fa12coa,Anteiso-C17:0 CoA Anteisoheptadecanoyl-CoA in the cytosol. 14-methyl-hexa-decanoyl-ACP[acyl-carrier-protein] transferase (EC 2.3.1.180), encoded by SGK_RS04820 or SGK_RS14100.
- 2-methylbutanoyl-CoA(4-) + acyl carrier protein <=> 2-methylbutanoyl-ACP,2-methylbutyryl-ACP + CoA in the cytosol. 2-methylbutanoyl-CoA[acyl-carrier-protein] transferase (EC 2.3.1.180), encoded by SGK_RS04820 or SGK_RS14100.
- 12-methyl-tetra-decanoyl-ACP + CoA <=> acyl carrier protein + fa4coa,Anteiso-C15:0 CoA Anteisopentadecanoyl-CoA in the cytosol. 12-methyl-tetra-decanoyl-ACP[acyl-carrier-protein] transferase (EC 2.3.1.180), encoded by SGK_RS04820 or SGK_RS14100.
- acyl carrier protein + isobutyryl-CoA(4-) <=> 2-methylpropionyl-ACP,isobutyryl-ACP + CoA in the cytosol. 2-methylpropionyl-CoA[acyl-carrier-protein] transferase (EC 2.3.1.180), encoded by SGK_RS04820 or SGK_RS14100.
- 14-methyl-pentadecanoyl-ACP + CoA <=> acyl carrier protein + fa6coa,Iso-C16:0 CoA Isohexadecanoyl-CoA in the cytosol. 14-methyl-pentadecanoyl-ACP[acyl-carrier-protein] transferase (EC 2.3.1.180), encoded by SGK_RS14100 or SGK_RS04820.
- 15-methyl-hexa-decanoyl-ACP + CoA <=> acyl carrier protein + fa11coa, Iso-C17:0 CoA Isoheptadecanoyl-CoA in the cytosol. 15-methyl-hexa-decanoyl-ACP[acyl-carrier-protein] transferase (EC 2.3.1.180), encoded by SGK_RS14100 or SGK_RS04820.
- 13-methyl-tetra-decanoyl-ACP + CoA <=> acyl carrier protein + fa3coa,Iso-C15:0 CoA Isopentadecanoyl-CoA in the cytosol. 13-methyl-tetra-decanoyl-ACP[acyl-carrier-protein] transferase (EC 2.3.1.180), encoded by SGK_RS14100 or SGK_RS04820.
- 12-methyl-tridecanoyl-ACP + CoA <=> acyl carrier protein + fa1coa,Iso-C14:0 CoA Isotetradecanoyl-CoA in the cytosol. 12-methyl-tridecanoyl-ACP[acyl-carrier-protein] transferase (EC 2.3.1.180), encoded by SGK_RS14100 or SGK_RS04820.
- acyl carrier protein + Isovaleryl-CoA <=> 3-methylbutanoyl-ACP,isovaleryl-ACP + CoA in the cytosol. 3-methylbutanoyl-CoA[acyl-carrier-protein] transferase (EC 2.3.1.180), encoded by SGK_RS04820 or SGK_RS14100.
- CoA + Palmitoyl-ACP (n-C16:0ACP) <=> acyl carrier protein + Palmitoyl-CoA (n-C16:0CoA) in the cytosol. hexadecanoyl-ACP[acyl-carrier-protein] transferase (EC 2.3.1.180), encoded by SGK_RS14100 or SGK_RS04820.
- CoA + Octadecanoyl-ACP (n-C18:0ACP) <=> acyl carrier protein + Stearoyl-CoA (n-C18:0CoA) in the cytosol. stearyl-ACP[acyl-carrier-protein] transferase (EC 2.3.1.180), encoded by SGK_RS14100 or SGK_RS04820.
- CoA + Myristoyl-ACP (n-C14:0ACP) <=> acyl carrier protein + Tetradecanoyl-CoA (n-C14:0CoA) in the cytosol. tetradecanoyl-ACP[acyl-carrier-protein] transferase (EC 2.3.1.180), encoded by SGK_RS04820 or SGK_RS14100.
- 1-tetradecanoyl-sn-glycerol 3-phosphate + Tetradecanoyl-CoA (n-C14:0CoA) => CoA + 1,2-ditetradecanoyl-sn-glycerol 3-phosphate in the cytosol. myristoyl-1-acylglycerol-3-phosphate O-acyltransferase (EC 2.3.1.51), encoded by SGK_RS06320.
- CTP + H+ + 1,2-ditetradecanoyl-sn-glycerol 3-phosphate => CDP-1,2-ditetradecanoylglycerol + Diphosphate in the cytosol. CDP-diacylglycerol synthetase (n-C14:0) (EC 2.7.7.41), encoded by SGK_RS10710.
- CDP-1,2-ditetradecanoylglycerol + Glycerol 3-phosphate => CMP + H+ + Phosphatidylglycerophosphate (ditetradecanoyl, n-C14:0) in the cytosol. Phosphatidylglycerol synthase (n-C14:0) (EC 2.7.8.5), encoded by SGK_RS04975 or SGK_RS05860.
- 1-octadecanoyl-sn-glycerol 3-phosphate + Stearoyl-CoA (n-C18:0CoA) => CoA + 1,2-dioctadecanoyl-sn-glycerol 3-phosphate in the cytosol. stearoyl-1-acylglycerol-3-phosphate O-acyltransferase (EC 2.3.1.51), encoded by SGK_RS06320.
- CTP + H+ + 1,2-dioctadecanoyl-sn-glycerol 3-phosphate => CDP-1,2-dioctadecanoylglycerol + Diphosphate in the cytosol. CDP-diacylglycerol synthetase (n-C18:0) (EC 2.7.7.41), encoded by SGK_RS10710.
- CDP-1,2-dioctadecanoylglycerol + Glycerol 3-phosphate => CMP + H+ + Phosphatidylglycerophosphate (dioctadecanoyl, n-C18:0) in the cytosol. Phosphatidylglycerol synthase (n-C18:0) (EC 2.7.8.5), encoded by SGK_RS05860 or SGK_RS04975.
- H2O + Phosphatidylglycerophosphate (dioctadecanoyl, n-C18:0) => Phosphatidylglycerol (dioctadecanoyl, n-C18:0) + phosphate in the cytosol. phosphatidylglycerol phosphate phosphatase (n-C18:0) (EC 3.1.3.27), no gene assigned.
- 2 Phosphatidylglycerol (dioctadecanoyl, n-C18:0) <=> cardiolipin (tetraoctadecanoyl, n-C18:0) + Glycerol in the cytosol. stearoyl-cardiolipin synthase (EC 2.7.8.-), encoded by SGK_RS13605 or SGK_RS09645.
- 2 Phosphatidylglycerol (ditetradecanoyl, n-C14:0) <=> cardiolipin (tetratetradecanoyl, n-C14:0) + Glycerol in the cytosol. myristoyl-cardiolipin synthase (EC 2.7.8.-), encoded by SGK_RS09645 or SGK_RS13605.
- 2 Phosphatidylglycerol (dihexadecanoyl, n-C16:0) <=> cardiolipin (tetrahexadecanoyl, n-C16:0) + Glycerol in the cytosol. palmitoyl-cardiolipin synthase (EC 2.7.8.-), encoded by SGK_RS09645 or SGK_RS13605.
- 2 Phosphatidylglycerol (12-methyl-tetradecanoyl, anteiso-C15) <=> cardiolipin (12-methyl-tetradecanoyl, anteiso-C15) + Glycerol in the cytosol. anteisopentadecanoyl-cardiolipin synthase (EC 2.7.8.-), encoded by SGK_RS09645 or SGK_RS13605.
- 2 Phosphatidylglycerol (14-methyl-hexadecanoyl, anteiso-C17) <=> cardiolipin (14-methyl-hexadecanoyl, anteiso-C17) + Glycerol in the cytosol. anteisoheptadecanoyl-cardiolipin synthase (EC 2.7.8.-), encoded by SGK_RS09645 or SGK_RS13605.
- 2 Phosphatidylglycerol (12-methyltridecanoyl, iso-C14) <=> cardiolipin (12-methyl-tridecanoyl, iso-C14) + Glycerol in the cytosol. isotetradecanoyl-cardiolipin synthase (EC 2.7.8.-), encoded by SGK_RS13605 or SGK_RS09645.
- 2 Phosphatidylglycerol (13-methyltetradecanoyl, iso-C15) <=> cardiolipin (13-methyl-tetradecanoyl, iso-C15) + Glycerol in the cytosol. isopentadecanoyl-cardiolipin synthase (EC 2.7.8.-), encoded by SGK_RS13605 or SGK_RS09645.
- 2 Phosphatidylglycerol (14-methylpentadecanoyl, iso-C16) <=> cardiolipin (14-methyl-pentadecanoyl, iso-C16) + Glycerol in the cytosol. isohexadecanoyl-cardiolipin synthase (EC 2.7.8.-), encoded by SGK_RS09645 or SGK_RS13605.
- 2 Phosphatidylglycerol (15-methyl-hexadecanoyl, iso-C17) <=> cardiolipin (15-methyl-hexadecanoyl, iso-C17) + Glycerol in the cytosol. isoheptadecanoyl-cardiolipin synthase (EC 2.7.8.-), encoded by SGK_RS09645 or SGK_RS13605.
- Glycerol + NAD+ => glycerone + H+ + NADH in the cytosol. Glycerol dehydrogenase (EC 1.1.1.6), encoded by SGK_RS11565 or SGK_RS07375.
- ATP + Glycerol => ADP + Glycerol 3-phosphate + H+ in the cytosol. Glycerol Kinase (EC 2.7.1.30), encoded by SGK_RS04955.
- Dodecanoyl-ACP (n-C12:0ACP) + Glycerol 3-phosphate => 1-acyl-sn-glycerol 3-phosphate(2-) + acyl carrier protein in the cytosol. glycerol-3-phosphate acyltransferase (C12:0) (EC 2.3.1.15), encoded by SGK_RS13255 and SGK_RS03800.
- 1-acyl-sn-glycerol 3-phosphate(2-) + Dodecanoyl-ACP (n-C12:0ACP) => acyl carrier protein + 1,2-didodecanoyl-sn-glycerol 3-phosphate in the cytosol. 1-tetradecanoyl-sn-glycerol 3-phosphate O-acyltransferase (n-C12:0) (EC 2.3.1.51), encoded by SGK_RS06320.
- CTP + H+ + 1,2-didodecanoyl-sn-glycerol 3-phosphate => CDP-1,2-didodecanoylglycerol + Diphosphate in the cytosol. CDP-diacylglycerol synthetase (n-C12:0) (EC 2.7.7.41), encoded by SGK_RS10710.
- CDP-1,2-didodecanoylglycerol + Glycerol 3-phosphate => CMP + H+ + Phosphatidylglycerophosphate (didodecanoyl, n-C12:0) in the cytosol. Phosphatidylglycerol synthase (n-C12:0) (EC 2.7.8.5), encoded by SGK_RS04975 or SGK_RS05860.
- Glycerol 3-phosphate + Myristoyl-ACP (n-C14:0ACP) => 1-tetradecanoyl-sn-glycerol 3-phosphate + acyl carrier protein in the cytosol. glycerol-3-phosphate acyltransferase (C14:0) (EC 2.3.1.15), encoded by SGK_RS13255 and SGK_RS03800.
- 1-tetradecanoyl-sn-glycerol 3-phosphate + Myristoyl-ACP (n-C14:0ACP) => acyl carrier protein + 1,2-ditetradecanoyl-sn-glycerol 3-phosphate in the cytosol. 1-tetradecanoyl-sn-glycerol 3-phosphate O-acyltransferase (n-C14:0) (EC 2.3.1.51), encoded by SGK_RS06320.
- Glycerol 3-phosphate + cis-tetradec-7-enoyl-[acyl-carrier protein] (n-C14:1) => 1-tetradec-7-enoyl-sn-glycerol 3-phosphate + acyl carrier protein in the cytosol. glycerol-3-phosphate acyltransferase (C14:1) (EC 2.3.1.15), encoded by SGK_RS13255 and SGK_RS03800.
- 1-tetradec-7-enoyl-sn-glycerol 3-phosphate + cis-tetradec-7-enoyl-[acyl-carrier protein] (n-C14:1) => acyl carrier protein + 1,2-ditetradec-7-enoyl-sn-glycerol 3-phosphate in the cytosol. 1-tetradec-7-enoyl-sn-glycerol 3-phosphate O-acyltransferase (n-C14:1) (EC 2.3.1.51), encoded by SGK_RS06320.
- CTP + H+ + 1,2-ditetradec-7-enoyl-sn-glycerol 3-phosphate => CDP-1,2-ditetradec-7-enoylglycerol + Diphosphate in the cytosol. CDP-diacylglycerol synthetase (n-C14:1) (EC 2.7.7.41), encoded by SGK_RS10710.
- CDP-1,2-ditetradec-7-enoylglycerol + Glycerol 3-phosphate => CMP + H+ + Phosphatidylglycerophosphate (ditetradec-7-enoyl, n-C14:1) in the cytosol. Phosphatidylglycerol synthase (n-C14:1) (EC 2.7.8.5), encoded by SGK_RS04975 or SGK_RS05860.
- Glycerol 3-phosphate + Palmitoyl-ACP (n-C16:0ACP) => 1-hexadecanoyl-sn-glycerol 3-phosphate + acyl carrier protein in the cytosol. glycerol-3-phosphate acyltransferase (C16:0) (EC 2.3.1.15), encoded by SGK_RS13255 and SGK_RS03800.
- 1-hexadecanoyl-sn-glycerol 3-phosphate + Palmitoyl-CoA (n-C16:0CoA) => CoA + 1,2-dihexadecanoyl-sn-glycerol 3-phosphate in the cytosol. palmitoyl-1-acylglycerol-3-phosphate O-acyltransferase (EC 2.3.1.51), encoded by SGK_RS06320.
- CTP + H+ + 1,2-dihexadecanoyl-sn-glycerol 3-phosphate => CDP-1,2-dihexadecanoylglycerol + Diphosphate in the cytosol. CDP-diacylglycerol synthetase (n-C16:0) (EC 2.7.7.41), encoded by SGK_RS10710.
- CDP-1,2-dihexadecanoylglycerol + Glycerol 3-phosphate => CMP + H+ + Phosphatidylglycerophosphate (dihexadecanoyl, n-C16:0) in the cytosol. Phosphatidylglycerol synthase (n-C16:0) (EC 2.7.8.5), encoded by SGK_RS04975 or SGK_RS05860.
- 1-hexadecanoyl-sn-glycerol 3-phosphate + Palmitoyl-ACP (n-C16:0ACP) => acyl carrier protein + 1,2-dihexadecanoyl-sn-glycerol 3-phosphate in the cytosol. 1-hexadecanoyl-sn-glycerol 3-phosphate O-acyltransferase (n-C16:0) (EC 2.3.1.51), encoded by SGK_RS06320.
- Glycerol 3-phosphate + cis-hexadec-9-enoyl-[acyl-carrier protein] (n-C16:1) => 1-hexadec-9-enoyl-sn-glycerol 3-phosphate + acyl carrier protein in the cytosol. glycerol-3-phosphate acyltransferase (C16:1) (EC 2.3.1.15), encoded by SGK_RS13255 and SGK_RS03800.
- 1-hexadec-9-enoyl-sn-glycerol 3-phosphate + cis-hexadec-9-enoyl-[acyl-carrier protein] (n-C16:1) => acyl carrier protein + 1,2-dihexadec-9-enoyl-sn-glycerol 3-phosphate in the cytosol. 1-hexadec-7-enoyl-sn-glycerol 3-phosphate O-acyltransferase (n-C16:1) (EC 2.3.1.51), encoded by SGK_RS06320.
- CTP + H+ + 1,2-dihexadec-9-enoyl-sn-glycerol 3-phosphate => CDP-1,2-dihexadec-9-enoylglycerol + Diphosphate in the cytosol. CDP-diacylglycerol synthetase (n-C16:1) (EC 2.7.7.41), encoded by SGK_RS10710.
- CDP-1,2-dihexadec-9-enoylglycerol + Glycerol 3-phosphate => CMP + H+ + Phosphatidylglycerophosphate (dihexadec-9-enoyl, n-C16:1) in the cytosol. Phosphatidylglycerol synthase (n-C16:1) (EC 2.7.8.5), encoded by SGK_RS04975 or SGK_RS05860.
- Glycerol 3-phosphate + Octadecanoyl-ACP (n-C18:0ACP) => 1-octadecanoyl-sn-glycerol 3-phosphate + acyl carrier protein in the cytosol. glycerol-3-phosphate acyltransferase (C18:0) (EC 2.3.1.15), encoded by SGK_RS03800 and SGK_RS13255.
- 1-octadecanoyl-sn-glycerol 3-phosphate + Octadecanoyl-ACP (n-C18:0ACP) => acyl carrier protein + 1,2-dioctadecanoyl-sn-glycerol 3-phosphate in the cytosol. 1-octadecanoyl-sn-glycerol 3-phosphate O-acyltransferase (n-C18:0) (EC 2.3.1.51), encoded by SGK_RS06320.
- Glycerol 3-phosphate + cis-octadec-11-enoyl-[acyl-carrier protein] (n-C18:1) => 1-octadec-11-enoyl-sn-glycerol 3-phosphate + acyl carrier protein in the cytosol. glycerol-3-phosphate acyltransferase (C18:1) (EC 2.3.1.15), encoded by SGK_RS13255 and SGK_RS03800.
- 1-octadec-11-enoyl-sn-glycerol 3-phosphate + cis-octadec-11-enoyl-[acyl-carrier protein] (n-C18:1) => acyl carrier protein + 1,2-dioctadec-11-enoyl-sn-glycerol 3-phosphate in the cytosol. 1-octadec-7-enoyl-sn-glycerol 3-phosphate O-acyltransferase (n-C18:1) (EC 2.3.1.51), encoded by SGK_RS06320.
- CTP + H+ + 1,2-dioctadec-11-enoyl-sn-glycerol 3-phosphate => CDP-1,2-dioctadec-11-enoylglycerol + Diphosphate in the cytosol. CDP-diacylglycerol synthetase (n-C18:1) (EC 2.7.7.41), encoded by SGK_RS10710.
- CDP-1,2-dioctadec-11-enoylglycerol + Glycerol 3-phosphate => CMP + H+ + Phosphatidylglycerophosphate (dioctadec-11-enoyl, n-C18:1) in the cytosol. Phosphatidylglycerol synthase (n-C18:1) (EC 2.7.8.5), encoded by SGK_RS05860 or SGK_RS04975.
- fa4coa,Anteiso-C15:0 CoA Anteisopentadecanoyl-CoA + Glycerol 3-phosphate + H+ => 1-anteisopentadecanoyl-sn-glycerol 3-phosphate (12-methyl-tetradecanoyl, anteiso-C15) + CoA in the cytosol. anteisopentadecanoyl-glycerol-3-phosphate O-acyltransferase (EC 2.3.1.15), encoded by SGK_RS13255 and SGK_RS03800.
- 1-anteisopentadecanoyl-sn-glycerol 3-phosphate (12-methyl-tetradecanoyl, anteiso-C15) + fa4coa,Anteiso-C15:0 CoA Anteisopentadecanoyl-CoA => CoA + H+ + 1,2-dianteisopentadecanoyl-sn-glycerol 3-phosphate (12-methyl-tetradecanoyl, anteiso-C15) in the cytosol. anteisopentadecanoyl-1-acylglycerol-3-phosphate O-acyltransferase (EC 2.3.1.51), encoded by SGK_RS06320.
- CTP + H+ + 1,2-dianteisopentadecanoyl-sn-glycerol 3-phosphate (12-methyl-tetradecanoyl, anteiso-C15) => CDP-1,2-dianteisopentadecanoylglycerol (12-methyl-tetradecanoyl, anteiso-C15) + Diphosphate in the cytosol. anteisopentadecanoyl-phosphatidate cytidylyltransferase (EC 2.7.7.41), encoded by SGK_RS10710.
- CDP-1,2-dianteisopentadecanoylglycerol (12-methyl-tetradecanoyl, anteiso-C15) + Glycerol 3-phosphate => CMP + H+ + Phosphatidylglycerophosphate (12-methyl-tetradecanoyl, anteiso-C15) in the cytosol. anteisopentadecanoyl-CDPdiacylglycerolsn-glycerol-3-phosphate 3-phosphatidyltransferase (EC 2.7.8.5), encoded by SGK_RS04975 or SGK_RS05860.
- fa12coa,Anteiso-C17:0 CoA Anteisoheptadecanoyl-CoA + Glycerol 3-phosphate => 1-anteisoheptadecanoyl-sn-glycerol 3-phosphate (14-methyl-hexadecanoyl, anteiso-C17) + CoA in the cytosol. anteisoheptadecanoyl-glycerol-3-phosphate O-acyltransferase (EC 2.3.1.15), encoded by SGK_RS03800 and SGK_RS13255.
- 1-anteisoheptadecanoyl-sn-glycerol 3-phosphate (14-methyl-hexadecanoyl, anteiso-C17) + fa12coa,Anteiso-C17:0 CoA Anteisoheptadecanoyl-CoA => CoA + 1,2-dianteisoheptadecanoyl-sn-glycerol 3-phosphate (14-methyl-hexadecanoyl, anteiso-C17) in the cytosol. anteisoheptadecanoyl-1-acylglycerol-3-phosphate O-acyltransferase (EC 2.3.1.51), encoded by SGK_RS06320.
- CTP + H+ + 1,2-dianteisoheptadecanoyl-sn-glycerol 3-phosphate (14-methyl-hexadecanoyl, anteiso-C17) => CDP-1,2-dianteisoheptadecanoylglycerol (14-methyl-hexadecanoyl, anteiso-C17) + Diphosphate in the cytosol. anteisoheptadecanoyl-phosphatidate cytidylyltransferase (EC 2.7.7.41), encoded by SGK_RS10710.
- CDP-1,2-dianteisoheptadecanoylglycerol (14-methyl-hexadecanoyl, anteiso-C17) + Glycerol 3-phosphate => CMP + H+ + Phosphatidylglycerophosphate (14-methyl-hexadecanoyl, anteiso-C17) in the cytosol. anteisoheptadecanoyl-CDPdiacylglycerolsn-glycerol-3-phosphate 3-phosphatidyltransferase (EC 2.7.8.5), encoded by SGK_RS04975 or SGK_RS05860.
- H2O + Phosphatidylglycerophosphate (14-methyl-hexadecanoyl, anteiso-C17) => Phosphatidylglycerol (14-methyl-hexadecanoyl, anteiso-C17) + phosphate in the cytosol. anteisoheptadecanoyl-Phosphatidylglycerophosphate phosphohydrolase (EC 3.1.3.27), no gene assigned.
- CDP-1,2-dianteisoheptadecanoylglycerol (14-methyl-hexadecanoyl, anteiso-C17) + L-serine => CMP + H+ + Phosphatidylserine (14-methyl-hexadecanoyl, anteiso-C17) in the cytosol. anteisoheptadecanoyl-CDPdiacylglycerol-serine O-phosphatidyltransferase (EC 2.7.8.8), no gene assigned.
- H+ + Phosphatidylserine (14-methyl-hexadecanoyl, anteiso-C17) => CO2 + Phosphatidylethanolamine (14-methyl-hexadecanoyl, anteiso-C17) in the cytosol. anteisoheptadecanoyl-phosphatidylserine decarboxylase (EC 4.1.1.65), no gene assigned.
- H2O + 1,2-dianteisoheptadecanoyl-sn-glycerol 3-phosphate (14-methyl-hexadecanoyl, anteiso-C17) => 1,2-Dianteisoheptadecanoyl-sn-glycerol + phosphate in the cytosol. anteisoheptadecanoyl-phosphatidic acid phosphatase (EC 3.1.3.4), no gene assigned.
- 1,2-Dianteisoheptadecanoyl-sn-glycerol + UDPglucose <=> H+ + Monoglucosyl-1,2 dianteisoheptadecanoylglycerol + UDP in the cytosol. anteisoheptadecanoyl-UDP-glucosyltransferase (monoglucosyl), no gene assigned.
- Monoglucosyl-1,2 dianteisoheptadecanoylglycerol + UDPglucose <=> Diglucosyl-1,2 dianteisoheptadecanoylglycerol + H+ + UDP in the cytosol. anteisoheptadecanoyl-UDP-glucosyltransferase (diglucosyl), no gene assigned.
- 1,2-Dianteisoheptadecanoyl-sn-glycerol + ATP => ADP + H+ + 1,2-dianteisoheptadecanoyl-sn-glycerol 3-phosphate (14-methyl-hexadecanoyl, anteiso-C17) in the cytosol. anteisoheptadecanoyl-Diacylglycerol kinase (EC 2.7.1.107), encoded by SGK_RS09870.
- Glycerol 3-phosphate + H+ + fa1coa,Iso-C14:0 CoA Isotetradecanoyl-CoA => 1-isotetradecanoyl-sn-glycerol 3-phosphate (12-methyl-tridecanoyl, iso-C14) + CoA in the cytosol. isotetradecanoyl-glycerol-3-phosphate O-acyltransferase (EC 2.3.1.15), encoded by SGK_RS03800 and SGK_RS13255.
- 1-isotetradecanoyl-sn-glycerol 3-phosphate (12-methyl-tridecanoyl, iso-C14) + fa1coa,Iso-C14:0 CoA Isotetradecanoyl-CoA => CoA + H+ + 1,2-diisotetradecanoyl-sn-glycerol 3-phosphate (12-methyl-tridecanoyl, iso-C14) in the cytosol. isotetradecanoyl-1-acylglycerol-3-phosphate O-acyltransferase (EC 2.3.1.51), encoded by SGK_RS06320.
- CTP + H+ + 1,2-diisotetradecanoyl-sn-glycerol 3-phosphate (12-methyl-tridecanoyl, iso-C14) => CDP-1,2-diisotetradecanoylglycerol (12-methyl-tridecanoyl, iso-C14) + Diphosphate in the cytosol. isotetradecanoyl-phosphatidate cytidylyltransferase (EC 2.7.7.41), encoded by SGK_RS10710.
- CDP-1,2-diisotetradecanoylglycerol (12-methyl-tridecanoyl, iso-C14) + Glycerol 3-phosphate => CMP + H+ + Phosphatidylglycerophosphate (12-methyltridecanoyl, iso-C14) in the cytosol. isotetradecanoyl-CDPdiacylglycerolsn-glycerol-3-phosphate 3-phosphatidyltransferase (EC 2.7.8.5), encoded by SGK_RS05860 or SGK_RS04975.
- Glycerol 3-phosphate + H+ + fa3coa,Iso-C15:0 CoA Isopentadecanoyl-CoA => 1-isopentadecanoyl-sn-glycerol 3-phosphate (13-methyl-tetradecanoyl, iso-C15) + CoA in the cytosol. isopentadecanoyl-glycerol-3-phosphate O-acyltransferase (EC 2.3.1.15), encoded by SGK_RS03800 and SGK_RS13255.
- 1-isopentadecanoyl-sn-glycerol 3-phosphate (13-methyl-tetradecanoyl, iso-C15) + fa3coa,Iso-C15:0 CoA Isopentadecanoyl-CoA => CoA + H+ + 1,2-diisopentadecanoyl-sn-glycerol 3-phosphate (13-methyl-tetradecanoyl, iso-C15) in the cytosol. isopentadecanoyl-1-acylglycerol-3-phosphate O-acyltransferase (EC 2.3.1.51), encoded by SGK_RS06320.
- CTP + H+ + 1,2-diisopentadecanoyl-sn-glycerol 3-phosphate (13-methyl-tetradecanoyl, iso-C15) => CDP-1,2-diisopentadecanoylglycerol (13-methyl-tetradecanoyl, iso-C15) + Diphosphate in the cytosol. isopentadecanoyl-phosphatidate cytidylyltransferase (EC 2.7.7.41), encoded by SGK_RS10710.
- CDP-1,2-diisopentadecanoylglycerol (13-methyl-tetradecanoyl, iso-C15) + Glycerol 3-phosphate => CMP + H+ + Phosphatidylglycerophosphate (13-methyltetradecanoyl, iso-C15) in the cytosol. isopentadecanoyl-CDPdiacylglycerolsn-glycerol-3-phosphate 3-phosphatidyltransferase (EC 2.7.8.5), encoded by SGK_RS04975 or SGK_RS05860.
- Glycerol 3-phosphate + H+ + fa6coa,Iso-C16:0 CoA Isohexadecanoyl-CoA => 1-isohexadecanoyl-sn-glycerol 3-phosphate (14-methyl-pentadecanoyl, iso-C16) + CoA in the cytosol. isohexadecanoyl-glycerol-3-phosphate O-acyltransferase (EC 2.3.1.15), encoded by SGK_RS13255 and SGK_RS03800.
- 1-isohexadecanoyl-sn-glycerol 3-phosphate (14-methyl-pentadecanoyl, iso-C16) + fa6coa,Iso-C16:0 CoA Isohexadecanoyl-CoA => CoA + H+ + 1,2-diisohexadecanoyl-sn-glycerol 3-phosphate (14-methyl-pentadecanoyl, iso-C16) in the cytosol. isohexadecanoyl-1-acylglycerol-3-phosphate O-acyltransferase (EC 2.3.1.51), encoded by SGK_RS06320.
- CTP + H+ + 1,2-diisohexadecanoyl-sn-glycerol 3-phosphate (14-methyl-pentadecanoyl, iso-C16) => CDP-1,2-diisohexadecanoylglycerol (14-methyl-pentadecanoyl, iso-C16) + Diphosphate in the cytosol. isohexadecanoyl-phosphatidate cytidylyltransferase (EC 2.7.7.41), encoded by SGK_RS10710.
- CDP-1,2-diisohexadecanoylglycerol (14-methyl-pentadecanoyl, iso-C16) + Glycerol 3-phosphate => CMP + H+ + Phosphatidylglycerophosphate (14-methylpentadecanoyl, iso-C16) in the cytosol. isohexadecanoyl-CDPdiacylglycerolsn-glycerol-3-phosphate 3-phosphatidyltransferase (EC 2.7.8.5), encoded by SGK_RS04975 or SGK_RS05860.
- Glycerol 3-phosphate + fa11coa, Iso-C17:0 CoA Isoheptadecanoyl-CoA => 1-isoheptadecanoyl-sn-glycerol 3-phosphate (15-methyl-hexadecanoyl, iso-C17) + CoA in the cytosol. isoheptadecanoyl-glycerol-3-phosphate O-acyltransferase (EC 2.3.1.15), encoded by SGK_RS03800 and SGK_RS13255.
- 1-isoheptadecanoyl-sn-glycerol 3-phosphate (15-methyl-hexadecanoyl, iso-C17) + fa11coa, Iso-C17:0 CoA Isoheptadecanoyl-CoA => CoA + 1,2-diisoheptadecanoyl-sn-glycerol 3-phosphate (15-methyl-hexadecanoyl, iso-C17) in the cytosol. isoheptadecanoyl-1-acylglycerol-3-phosphate O-acyltransferase (EC 2.3.1.51), encoded by SGK_RS06320.
- CTP + H+ + 1,2-diisoheptadecanoyl-sn-glycerol 3-phosphate (15-methyl-hexadecanoyl, iso-C17) => CDP-1,2-diisoheptadecanoylglycerol (15-methyl-hexadecanoyl, iso-C17) + Diphosphate in the cytosol. isoheptadecanoyl-phosphatidate cytidylyltransferase (EC 2.7.7.41), encoded by SGK_RS10710.
- CDP-1,2-diisoheptadecanoylglycerol (15-methyl-hexadecanoyl, iso-C17) + Glycerol 3-phosphate => CMP + H+ + Phosphatidylglycerophosphate (15-methyl-hexadecanoyl, iso-C17) in the cytosol. isoheptadecanoyl-CDPdiacylglycerolsn-glycerol-3-phosphate 3-phosphatidyltransferase (EC 2.7.8.5), encoded by SGK_RS04975 or SGK_RS05860.
- H2O + Phosphatidylglycerophosphate (15-methyl-hexadecanoyl, iso-C17) => Phosphatidylglycerol (15-methyl-hexadecanoyl, iso-C17) + phosphate in the cytosol. isoheptadecanoyl-Phosphatidylglycerophosphate phosphohydrolase (EC 3.1.3.27), no gene assigned.
- CDP-1,2-diisoheptadecanoylglycerol (15-methyl-hexadecanoyl, iso-C17) + L-serine => CMP + H+ + Phosphatidylserine (15-methyl-hexadecanoyl, iso-C17) in the cytosol. isoheptadecanoyl-CDPdiacylglycerol-serine O-phosphatidyltransferase (EC 2.7.8.8), no gene assigned.
- H+ + Phosphatidylserine (15-methyl-hexadecanoyl, iso-C17) => CO2 + Phosphatidylethanolamine (15-methyl-hexadecanoyl, iso-C17) in the cytosol. isoheptadecanoyl-phosphatidylserine decarboxylase (EC 4.1.1.65), no gene assigned.
- H2O + 1,2-diisoheptadecanoyl-sn-glycerol 3-phosphate (15-methyl-hexadecanoyl, iso-C17) => 1,2-Diisoheptadecanoyl-sn-glycerol + phosphate in the cytosol. isoheptadecanoyl-phosphatidic acid phosphatase (EC 3.1.3.4), no gene assigned.
- 1,2-Diisoheptadecanoyl-sn-glycerol + ATP => ADP + H+ + 1,2-diisoheptadecanoyl-sn-glycerol 3-phosphate (15-methyl-hexadecanoyl, iso-C17) in the cytosol. isoheptadecanoyl-Diacylglycerol kinase (EC 2.7.1.107), encoded by SGK_RS09870.
- CTP + Glycerol 3-phosphate + H+ => CDPglycerol + Diphosphate in the cytosol. glycerol-3-phosphate cytidylyltransferase (EC 2.7.7.39), no gene assigned.
- Glycerol 3-phosphate + NAD+ <=> Dihydroxyacetone phosphate + H+ + NADH in the cytosol. Glycerol-3-Phosphate Dehydrogenase (NAD) (EC 1.1.1.94), encoded by SGK_RS09720 or SGK_RS07580.
- Glycerol 3-phosphate + NADP+ => Dihydroxyacetone phosphate + H+ + NADPH in the cytosol. glycerol-3-phosphate dehydrogenase (NADP) (EC 1.1.1.94), encoded by SGK_RS07580 or SGK_RS09720.
- Glycerol 3-phosphate + O2 => Dihydroxyacetone phosphate + Hydrogen peroxide in the cytosol. glycerol 3 phosphate oxidase (EC 1.1.3.21), encoded by SGK_RS04960.
- CDP-1,2-dioctadecanoylglycerol + L-serine => CMP + H+ + phosphatidylserine (dioctadecanoyl, n-C18:0) in the cytosol. Phosphatidylserine syntase (n-C18:0) (EC 2.7.8.8), no gene assigned.
- H+ + phosphatidylserine (dioctadecanoyl, n-C18:0) => CO2 + phosphatidylethanolamine (dioctadecanoyl, n-C18:0) in the cytosol. Phosphatidylserine decarboxylase (n-C18:0) (EC 4.1.1.65), no gene assigned.
- Acetyl-CoA + H2O + 2,3,4,5-Tetrahydrodipicolinate <=> N Acetyl L 2 amino 6 oxopimelate + CoA in the cytosol. apolipoprotein N acyl transferase (EC 2.3.1.-), encoded by 1157435.3.1014.peg.
- 1,2-Diacyl-sn-glycerol (didodecanoyl, n-C12:0) + ATP => ADP + H+ + 1,2-didodecanoyl-sn-glycerol 3-phosphate in the cytosol. diacylglycerol kinase (n-C12:0) (EC 2.7.1.107), encoded by SGK_RS09870.
- 1,2-Diacyl-sn-glycerol (ditetradecanoyl, n-C14:0) + ATP => ADP + H+ + 1,2-ditetradecanoyl-sn-glycerol 3-phosphate in the cytosol. diacylglycerol kinase (n-C14:0) (EC 2.7.1.107), encoded by SGK_RS09870.
- 1,2-Diacyl-sn-glycerol (ditetradec-7-enoyl, n-C14:1) + ATP => ADP + H+ + 1,2-ditetradec-7-enoyl-sn-glycerol 3-phosphate in the cytosol. diacylglycerol kinase (n-C14:1) (EC 2.7.1.107), encoded by SGK_RS09870.
- 1,2-Diacyl-sn-glycerol (dihexadecanoyl, n-C16:0) + ATP => ADP + H+ + 1,2-dihexadecanoyl-sn-glycerol 3-phosphate in the cytosol. diacylglycerol kinase (n-C16:0) (EC 2.7.1.107), encoded by SGK_RS09870.
- 1,2-Diacyl-sn-glycerol (dihexadec-9-enoyl, n-C16:1) + ATP => ADP + H+ + 1,2-dihexadec-9-enoyl-sn-glycerol 3-phosphate in the cytosol. diacylglycerol kinase (n-C16:1) (EC 2.7.1.107), encoded by SGK_RS09870.
- 1,2-Diacyl-sn-glycerol (dioctadecanoyl, n-C18:0) + ATP => ADP + H+ + 1,2-dioctadecanoyl-sn-glycerol 3-phosphate in the cytosol. diacylglycerol kinase (n-C18:0) (EC 2.7.1.107), encoded by SGK_RS09870.
- 1,2-Diacyl-sn-glycerol (dioctadec-11-enoyl, n-C18:1) + ATP => ADP + H+ + 1,2-dioctadec-11-enoyl-sn-glycerol 3-phosphate in the cytosol. diacylglycerol kinase (n-C18:1) (EC 2.7.1.107), encoded by SGK_RS09870.
- sn-Glycero-3-phosphocholine + H2O => Choline + Glycerol 3-phosphate + H+ in the cytosol. Glycerophosphodiester Phosphodiesterase (Glycerophosphocholine) (EC 3.1.4.2, 3.1.4.46), encoded by SGK_RS10490 or SGK_RS14990.
- sn-Glycero-3-phosphoethanolamine + H2O => Ethanolamine + Glycerol 3-phosphate + H+ in the cytosol. Glycerophosphodiester phosphodiesterase (Glycerophosphoethanolamine) (EC 3.1.4.46), encoded by SGK_RS14990 or SGK_RS10490.
- Glycerophosphoglycerol + H2O => Glycerol 3-phosphate + Glycerol + H+ in the cytosol. Glycerophosphodiester phosphodiesterase (Glycerophosphoglycerol) (EC 3.1.4.46), encoded by SGK_RS14990 or SGK_RS10490.
- 1,2-Dianteisopentadecanoyl-sn-glycerol + ATP => ADP + H+ + 1,2-dianteisopentadecanoyl-sn-glycerol 3-phosphate (12-methyl-tetradecanoyl, anteiso-C15) in the cytosol. anteisopentadecanoyl-Diacylglycerol kinase (EC 2.7.1.107), encoded by SGK_RS09870.
- 1,2-Diisohexadecanoyl-sn-glycerol + ATP => ADP + H+ + 1,2-diisohexadecanoyl-sn-glycerol 3-phosphate (14-methyl-pentadecanoyl, iso-C16) in the cytosol. isohexadecanoyl-Diacylglycerol kinase (EC 2.7.1.107), encoded by SGK_RS09870.
- 1,2-Diisopentadecanoyl-sn-glycerol + ATP => ADP + H+ + 1,2-diisopentadecanoyl-sn-glycerol 3-phosphate (13-methyl-tetradecanoyl, iso-C15) in the cytosol. isopentadecanoyl-Diacylglycerol kinase (EC 2.7.1.107), encoded by SGK_RS09870.
- 1,2-Diisotetradecanoyl-sn-glycerol + ATP => ADP + H+ + 1,2-diisotetradecanoyl-sn-glycerol 3-phosphate (12-methyl-tridecanoyl, iso-C14) in the cytosol. isotetradecanoyl-Diacylglycerol kinase (EC 2.7.1.107), encoded by SGK_RS09870.

Subsystem: Glycerophospholipid metabolism